AGORA 1.03 Staphylococcus simulans ACS-120-V-Sch1: Glyoxylate and dicarboxylate metabolism
Organism: Staphylococcus simulans ACS-120-V-Sch1
6 reactions and 10 genes.

1. Formate Dehydrogenase (FDH), EC 1.2.1.2
   Formate + NAD+ => CO2 + NADH  (cytosol)
   Genes: g.28050.CDS.485 or g.28050.CDS.1988 or g.28050.CDS.118

2. glu-L[c]:ferredoxin oxidoreductase (transaminating) (GLFRDO)
   Oxidized ferredoxin + 2 L-glutamate(1-) <=> 2-Oxoglutarate + Reduced ferredoxin + L-glutamine  (cytosol)
   Genes: 883166.5.peg.541

3. Glyoxylate Oxidase (GLXO1)
   glyoxylate + H2O + NAD+ => 2 H+ + NADH + oxalate(2-)  (cytosol)
   Genes: g.28050.CDS.2411 or g.28050.CDS.2337

4. Glycolate dehydrogenase (NAD) (GLYCLTDx), EC 1.1.1.26, 1.1.1.29, 1.1.1.79
   glyoxylate + H+ + NADH => glycolate + NAD+  (cytosol)
   Genes: ((g.28050.CDS.1966 or g.28050.CDS.330 or g.28050.CDS.678) and (g.28050.CDS.678 or g.28050.CDS.330 or g.28050.CDS.1966)) or (g.28050.CDS.678 or g.28050.CDS.330 or g.28050.CDS.1966)

5. Glycolate Dehydrogenase (NADP) (GLYCLTDy), EC 1.1.1.79
   glyoxylate + H+ + NADPH => glycolate + NADP+  (cytosol)
   Genes: (g.28050.CDS.1966 or g.28050.CDS.330 or g.28050.CDS.678) and (g.28050.CDS.330 or g.28050.CDS.1966 or g.28050.CDS.678)

6. Phosphoglycolate Phosphatase (PGLYCP), EC 3.1.3.18
   2-phosphonatoglycolate(3-) + H2O => glycolate + phosphate  (cytosol)
   Genes: g.28050.CDS.384